Purine synthesis in Escherichia coli NC101
Subsystem of AGORA2 Escherichia coli NC101, a genome-scale metabolic model of Escherichia coli NC101, version 2.01. It holds 13 reactions and 15 genes.

reaction | equation | compartment | EC | gene rule | PMID
adenylsuccinate lyase | N6-(1,2-Dicarboxyethyl)-AMP <-> AMP + Fumarate | cytosol | 4.3.2.2 | (WP_000423742.1 or ECNC101_RS13540) or (WP_000423742.1 or ECNC101_RS13540) | -
adenylosuccinate lyase | (S)-2-[5-Amino-1-(5-phospho-D-ribosyl)imidazole-4-carboxamido]succinate <-> 5-Amino-1-(5-Phospho-D-ribosyl)imidazole-4-carboxamide + Fumarate | cytosol | 4.3.2.2 | (WP_000423742.1 or ECNC101_RS13540) or (WP_000423742.1 or ECNC101_RS13540) | -
Phosphoribosylaminoimidazolecarboxamide Formyltransferase | 10-Formyltetrahydrofolate + 5-Amino-1-(5-Phospho-D-ribosyl)imidazole-4-carboxamide <-> 5-Formamido-1-(5-phospho-D-ribosyl)imidazole-4-carboxamide + 5,6,7,8-Tetrahydrofolate | cytosol | 2.1.2.3 | 753642.3.33_12.peg | -
IMP Cyclohydrolase | H2O + IMP <-> 5-Formamido-1-(5-phospho-D-ribosyl)imidazole-4-carboxamide | cytosol | 2.1.2.3, 3.5.4.10 | 753642.3.33_12.peg | -
Glutamine Phosphoribosyldiphosphate Amidotransferase | L-glutamine + H2O + 5-Phospho-alpha-D-ribose 1-diphosphate -> L-glutamate + Diphosphate + 5-Phospho-beta-D-ribosylamine | cytosol | 2.4.2.14 | 753642.3.2771.peg | -
phosphoribosylglycinamide synthetase | ATP + Glycine + 5-Phospho-beta-D-ribosylamine -> ADP + N1-(5-Phospho-D-ribosyl)glycinamide + H+ + phosphate | cytosol | 6.3.4.13 | 753642.3.32.peg | -
phosphoribosylglycinamide formyltransferase, irreversible | 10-Formyltetrahydrofolate + N1-(5-Phospho-D-ribosyl)glycinamide -> N2-Formyl-N1-(5-phospho-D-ribosyl)glycinamide + H+ + 5,6,7,8-Tetrahydrofolate | cytosol | 2.1.2.2 | 753642.3.2501_4.peg or 753642.3.2615_3.peg | -
Phosphoribosylformylglycinamidine Synthase | ATP + N2-Formyl-N1-(5-phospho-D-ribosyl)glycinamide + L-glutamine + H2O -> ADP + 2-(Formamido)-N1-(5-phospho-D-ribosyl)acetamidine + L-glutamate + H+ + phosphate | cytosol | 6.3.5.3 | 753642.3.2555_5_6.peg or 753642.3.2555_5_6.peg | -
phosphoribosylaminoimidazole synthase | ATP + 2-(Formamido)-N1-(5-phospho-D-ribosyl)acetamidine -> ADP + 5-amino-1-(5-phospho-D-ribosyl)imidazole + 2 H+ + phosphate | cytosol | 6.3.3.1 | 753642.3.2616_8.peg | -
Phosphoribosylaminoimidazole carboxylase | 5-amino-1-(5-phospho-D-ribosyl)imidazole + ATP + Bicarbonate -> 5-amino-1-(5-phospho-D-ribosyl)imidazole-4-carboxylate + ADP + H+ + phosphate | cytosol | 4.1.1.21 | 753642.3.1106_22.peg or 753642.3.1107_9.peg | -
phosphoribosylaminoimidazolesuccinocarboxamide synthase | 5-amino-1-(5-phospho-D-ribosyl)imidazole-4-carboxylate + L-aspartate + ATP -> (S)-2-[5-Amino-1-(5-phospho-D-ribosyl)imidazole-4-carboxamido]succinate + ADP + H+ + phosphate | cytosol | 6.3.2.6 | 753642.3.2629_10.peg | -
GAR transformylase-T | ATP + Formate + N1-(5-Phospho-D-ribosyl)glycinamide -> ADP + N2-Formyl-N1-(5-phospho-D-ribosyl)glycinamide + H+ + phosphate | cytosol | 2.1.2.- | ECNC101_RS12080 or WP_000173504.1 | -
Insosine Kinase | ATP + Inosine -> ADP + H+ + IMP | cytosol | 2.7.1.73 | ECNC101_RS18095 | -

Genes: WP_000423742.1, ECNC101_RS13540, 753642.3.33_12.peg, 753642.3.1106_22.peg, 753642.3.1107_9.peg, 753642.3.2501_4.peg, 753642.3.2615_3.peg, ECNC101_RS12080, WP_000173504.1, 753642.3.2771.peg, ECNC101_RS18095, 753642.3.32.peg, 753642.3.2616_8.peg, 753642.3.2629_10.peg, 753642.3.2555_5_6.peg